Alcohol metabolism in Homo sapiens
Subsystem of S1SBMLmodel (MolecularBioinformatics/NAD-GSMM), a genome-scale metabolic model of Homo sapiens. It holds 6 reactions and 9 genes.

1. ALCD2yf Ethanol + NADP+ --> Acetaldehyde + NADPH + H+ (ALCD2yf), EC 1.1.1.2
   Ethanol + NADP => Acetaldehyde + H + NADPH  (unknownCompartment1)
   Genes: AKR1A1

2. ACALDtm Acetaldehyde diffusion into mitochondrion (ACALDtm)
   Acetaldehyde [unknownCompartment2] <=> Acetaldehyde [unknownCompartment1]
   Genes: COBRAProtein231 [N/A]

3. ALDD2x Acetaldehyde + NAD+ + H2O --> Acetate + NADH + H+ (ALDD2x), EC 1.2.1.3
   Acetaldehyde + H2O + NAD => Acetate + 2 H + NADH  (unknownCompartment1)
   Genes: ALDH7A1 or ALDH9A1

4. ALCD2if Ethanol + NAD+ --> Acetaldehyde + NADH + H+ (ALCD2if), EC 1.1.1.1
   Ethanol + NAD => Acetaldehyde + H + NADH  (unknownCompartment1)
   Genes: ADH1C and ADH5

5. ALDD2xm Acetaldehyde + NAD+ + H2O --> Acetate + NADH + H+ (ALDD2xm), EC 1.2.1.3
   Acetaldehyde + H2O + NAD => Acetate + 2 H + NADH  (unknownCompartment2)
   Genes: ALDH1B1 or ALDH3A2 or ALDH7A1 or ALDH9A1

6. ACSm ATP + Acetate + CoA --> AMP + Diphosphate + Acetyl-CoA (ACSm), EC 6.2.1.1
   Acetate + ATP + CoA => Acetyl-CoA + AMP + Diphosphate  (unknownCompartment2)
   Genes: ACSS1

Genes: AKR1A1, ADH1C, ADH5, COBRAProtein231, ALDH1B1, ALDH3A2, ALDH7A1, ALDH9A1, ACSS1